One subsystem of GCA_023347275.1 (dienerlab/2026_strain_course), a genome-scale metabolic model of an organism or community that the file does not name: 57 reactions and 10 genes.

1. ATP:D-glucose 6-phosphotransferase, EC 2.7.1.1, 2.7.1.2
   D-Glucose + ATP -> H+ + ADP + D-glucose-6-phosphate  (cytosol)
   Genes: CP094468_1_247

2. D-glucose-6-phosphate aldose-ketose-isomerase, EC 5.3.1.9
   D-glucose-6-phosphate <-> D-fructose-6-phosphate  (cytosol)
   Genes: CP094468_1_300 or CP094468_1_928

3. sedoheptulose-7-phosphate:D-glyceraldehyde-3-phosphate glyceronetransferase, EC 2.2.1.2
   Glyceraldehyde3-phosphate + Sedoheptulose7-phosphate <-> D-fructose-6-phosphate + D-Erythrose4-phosphate  (cytosol)
   Genes: CP094468_1_968

4. beta-D-Glucose 6-phosphate ketol-isomerase, EC 5.3.1.9
   beta-D-Glucose 6-phosphate <-> D-fructose-6-phosphate  (cytosol)
   Genes: CP094468_1_300 or CP094468_1_928

5. alpha-D-Glucose 6-phosphate ketol-isomerase, EC 5.3.1.9
   D-glucose-6-phosphate <-> beta-D-Glucose 6-phosphate  (cytosol)
   Genes: CP094468_1_300 or CP094468_1_928

6. ATP:acetate phosphotransferase, EC 2.7.2.1
   ATP + Acetate <-> ADP + Acetylphosphate  (cytosol)
   Genes: CP094468_1_2254

7. 2-phospho-D-glycerate hydro-lyase (phosphoenolpyruvate-forming), EC 4.2.1.11
   2-Phospho-D-glycerate <-> H2O + Phosphoenolpyruvate  (cytosol)
   Genes: CP094468_1_480

8. ATP:pyruvate 2-O-phosphotransferase, EC 2.7.1.40
   H+ + ADP + Phosphoenolpyruvate -> Pyruvate + ATP  (cytosol)
   Genes: CP094468_1_1827

9. GTP:pyruvate 2-O-phosphotransferase, EC 2.7.1.40
   H+ + Phosphoenolpyruvate + GDP -> Pyruvate + GTP  (cytosol)
   Genes: CP094468_1_1827

10. CTP:pyruvate 2-O-phosphotransferase, EC 2.7.1.40
   H+ + Phosphoenolpyruvate + CDP -> Pyruvate + CTP  (cytosol)
   Genes: CP094468_1_1827

11. UTP:pyruvate 2-O-phosphotransferase, EC 2.7.1.40
   H+ + UDP + Phosphoenolpyruvate -> Pyruvate + UTP  (cytosol)
   Genes: CP094468_1_1827

12. ITP:pyruvate 2-O-phosphotransferase, EC 2.7.1.40
   H+ + Phosphoenolpyruvate + IDP -> Pyruvate + ITP  (cytosol)
   Genes: CP094468_1_1827

13. ITP:D-glucose 6-phosphotransferase, EC 2.7.1.1, 2.7.1.2
   D-Glucose + ITP -> H+ + D-glucose-6-phosphate + IDP  (cytosol)
   Genes: CP094468_1_247

14. ITP:D-fructose 6-phosphotransferase, EC 2.7.1.1, 2.7.1.2
   ITP + D-Fructose -> H+ + IDP + D-fructose-6-phosphate  (cytosol)
   Genes: CP094468_1_247

15. ITP:D-mannose 6-phosphotransferase, EC 2.7.1.1, 2.7.1.2
   ITP + D-Mannose -> H+ + IDP + D-mannose-6-phosphate  (cytosol)
   Genes: CP094468_1_247

16. ITP:D-glucosamine 6-phosphotransferase, EC 2.7.1.1, 2.7.1.2
   ITP + GLUM -> H+ + IDP + D-Glucosamine phosphate  (cytosol)
   Genes: CP094468_1_247

17. ITP:D-hexose 6-phosphotransferase, EC 2.7.1.1, 2.7.1.2
   ITP + D-Hexose -> IDP + D-Hexose 6-phosphate  (cytosol)
   Genes: CP094468_1_247

18. ITP:D-hexose 6-phosphotransferase, EC 2.7.1.1, 2.7.1.2
   ITP + Sorbitol -> H+ + IDP + Sorbitol 6-phosphate  (cytosol)
   Genes: CP094468_1_247

19. ITP:D-glucose 6-phosphotransferase, EC 2.7.1.1, 2.7.1.2
   ITP + ALPHA-D-GLUCOSE -> H+ + IDP + 6-O-phosphonato-alpha-D-glucopyranose  (cytosol)
   Genes: CP094468_1_247

20. alpha-D-Glucose 6-phosphate ketol-isomerase, EC 5.3.1.9
   6-O-phosphonato-alpha-D-glucopyranose <-> 6-O-phosphonato-beta-D-fructofuranose  (cytosol)
   Genes: CP094468_1_300 or CP094468_1_928

21. ITP:D-glucose 6-phosphotransferase, EC 2.7.1.1, 2.7.1.2
   beta-D-Glucose + ITP -> H+ + IDP + beta-D-Glucose 6-phosphate  (cytosol)
   Genes: CP094468_1_247

22. ITP:D-fructose 6-phosphotransferase, EC 2.7.1.1, 2.7.1.2
   ITP + D-Fructose -> H+ + IDP + 6-O-phosphonato-beta-D-fructofuranose  (cytosol)
   Genes: CP094468_1_247

23. ITP:D-mannose 6-phosphotransferase, EC 2.7.1.1, 2.7.1.2
   ITP + ALPHA-D-MANNOSE -> H+ + IDP + D-mannose-6-phosphate  (cytosol)
   Genes: CP094468_1_247

24. ITP:D-mannose 6-phosphotransferase, EC 2.7.1.1, 2.7.1.2
   ITP + beta-D-Mannose -> H+ + IDP + D-mannose-6-phosphate  (cytosol)
   Genes: CP094468_1_247

25. ITP:D-glucosamine 6-phosphotransferase, EC 2.7.1.1, 2.7.1.2
   ITP + beta-D-Glucosamine -> H+ + IDP + D-Glucosamine phosphate  (cytosol)
   Genes: CP094468_1_247

26. dATP:pyruvate 2-O-phosphotransferase, EC 2.7.1.40
   H+ + Phosphoenolpyruvate + dADP -> Pyruvate + dATP  (cytosol)
   Genes: CP094468_1_1827

27. dATP:D-glucose 6-phosphotransferase, EC 2.7.1.1, 2.7.1.2
   D-Glucose + dATP -> H+ + D-glucose-6-phosphate + dADP  (cytosol)
   Genes: CP094468_1_247

28. dATP:D-fructose 6-phosphotransferase, EC 2.7.1.1, 2.7.1.2
   D-Fructose + dATP -> H+ + D-fructose-6-phosphate + dADP  (cytosol)
   Genes: CP094468_1_247

29. dATP:D-mannose 6-phosphotransferase, EC 2.7.1.1, 2.7.1.2
   dATP + D-Mannose -> H+ + dADP + D-mannose-6-phosphate  (cytosol)
   Genes: CP094468_1_247

30. dATP:D-glucosamine 6-phosphotransferase, EC 2.7.1.1, 2.7.1.2
   dATP + GLUM -> H+ + D-Glucosamine phosphate + dADP  (cytosol)
   Genes: CP094468_1_247

31. dATP:D-hexose 6-phosphotransferase, EC 2.7.1.1, 2.7.1.2
   dATP + D-Hexose -> dADP + D-Hexose 6-phosphate  (cytosol)
   Genes: CP094468_1_247

32. dATP:D-hexose 6-phosphotransferase, EC 2.7.1.1, 2.7.1.2
   dATP + Sorbitol -> H+ + dADP + Sorbitol 6-phosphate  (cytosol)
   Genes: CP094468_1_247

33. dATP:D-glucose 6-phosphotransferase, EC 2.7.1.1, 2.7.1.2
   dATP + ALPHA-D-GLUCOSE -> H+ + dADP + 6-O-phosphonato-alpha-D-glucopyranose  (cytosol)
   Genes: CP094468_1_247

34. dATP:D-glucose 6-phosphotransferase, EC 2.7.1.1, 2.7.1.2
   beta-D-Glucose + dATP -> H+ + dADP + beta-D-Glucose 6-phosphate  (cytosol)
   Genes: CP094468_1_247

35. dATP:D-fructose 6-phosphotransferase, EC 2.7.1.1, 2.7.1.2
   D-Fructose + dATP -> H+ + dADP + 6-O-phosphonato-beta-D-fructofuranose  (cytosol)
   Genes: CP094468_1_247

36. dATP:D-mannose 6-phosphotransferase, EC 2.7.1.1, 2.7.1.2
   dATP + ALPHA-D-MANNOSE -> H+ + dADP + D-mannose-6-phosphate  (cytosol)
   Genes: CP094468_1_247

37. dATP:D-mannose 6-phosphotransferase, EC 2.7.1.1, 2.7.1.2
   dATP + beta-D-Mannose -> H+ + dADP + D-mannose-6-phosphate  (cytosol)
   Genes: CP094468_1_247

38. dATP:D-glucosamine 6-phosphotransferase, EC 2.7.1.1, 2.7.1.2
   dATP + beta-D-Glucosamine -> H+ + D-Glucosamine phosphate + dADP  (cytosol)
   Genes: CP094468_1_247

39. dGTP:pyruvate 2-O-phosphotransferase, EC 2.7.1.40
   H+ + Phosphoenolpyruvate + dGDP -> Pyruvate + dGTP  (cytosol)
   Genes: CP094468_1_1827

40. NTP:pyruvate O2-phosphotransferase, EC 2.7.1.40
   H+ + Phosphoenolpyruvate + NDP -> Pyruvate + NTP  (cytosol)
   Genes: CP094468_1_1827

41. ATP:D-fructose 6-phosphotransferase, EC 2.7.1.1, 2.7.1.2
   ATP + D-Fructose -> H+ + ADP + D-fructose-6-phosphate  (cytosol)
   Genes: CP094468_1_247

42. D-Glyceraldehyde-3-phosphate:NAD+ oxidoreductase(phosphorylating), EC 1.2.1.12
   Phosphate + NAD + Glyceraldehyde3-phosphate <-> H+ + NADH + 1,3-Bisphospho-D-glycerate  (cytosol)
   Genes: CP094468_1_919

43. ATP:3-phospho-D-glycerate 1-phosphotransferase, EC 2.7.2.3
   ATP + 3-Phosphoglycerate <-> ADP + 1,3-Bisphospho-D-glycerate  (cytosol)
   Genes: CP094468_1_921

44. ATP:D-mannose 6-phosphotransferase, EC 2.7.1.1, 2.7.1.2
   ATP + D-Mannose -> H+ + ADP + D-mannose-6-phosphate  (cytosol)
   Genes: CP094468_1_247

45. ATP:propanoate phosphotransferase, EC 2.7.2.15, 2.7.2.1
   ATP + Propionate <-> ADP + Propionyl phosphate  (cytosol)
   Genes: CP094468_1_2254

46. 2-Phospho-D-glycerate 2,3-phosphomutase, EC 5.4.2.12
   2-Phospho-D-glycerate <-> 3-Phosphoglycerate  (cytosol)
   Genes: CP094468_1_923

47. ATP:beta-D-glucose 6-phosphotransferase, EC 2.7.1.1, 2.7.1.2
   beta-D-Glucose + ATP -> H+ + ADP + beta-D-Glucose 6-phosphate  (cytosol)
   Genes: CP094468_1_247

48. ATP:D-glucosamine 6-phosphotransferase, EC 2.7.1.1, 2.7.1.2
   ATP + GLUM -> H+ + ADP + D-Glucosamine phosphate  (cytosol)
   Genes: CP094468_1_247

49. ATP:D-hexose 6-phosphotransferase, EC 2.7.1.1, 2.7.1.2
   ATP + D-Hexose -> ADP + D-Hexose 6-phosphate  (cytosol)
   Genes: CP094468_1_247

50. ATP:D-hexose 6-phosphotransferase, EC 2.7.1.1, 2.7.1.2
   ATP + Sorbitol -> H+ + ADP + Sorbitol 6-phosphate  (cytosol)
   Genes: CP094468_1_247

51. 3-Phospho-D-erythronate hydro-lyase, EC 4.2.1.11
   3-Phospho-D-erythronate <-> H2O + Phosphoenol-4-deoxy-3-tetrulosonate  (cytosol)
   Genes: CP094468_1_480

52. ATP:D-fructose 6-phosphotransferase, EC 2.7.1.1, 2.7.1.2
   ATP + D-Fructose -> H+ + ADP + 6-O-phosphonato-beta-D-fructofuranose  (cytosol)
   Genes: CP094468_1_247

53. ATP:D-mannose 6-phosphotransferase, EC 2.7.1.1, 2.7.1.2
   ATP + ALPHA-D-MANNOSE -> H+ + ADP + D-mannose-6-phosphate  (cytosol)
   Genes: CP094468_1_247

54. ATP:D-mannose 6-phosphotransferase, EC 2.7.1.1, 2.7.1.2
   ATP + beta-D-Mannose -> H+ + ADP + D-mannose-6-phosphate  (cytosol)
   Genes: CP094468_1_247

55. ATP:alpha-D-glucose 6-phosphotransferase, EC 2.7.1.1, 2.7.1.2
   ATP + ALPHA-D-GLUCOSE -> H+ + ADP + 6-O-phosphonato-alpha-D-glucopyranose  (cytosol)
   Genes: CP094468_1_247

56. ATP:D-glucosamine 6-phosphotransferase, EC 2.7.1.1, 2.7.1.2
   ATP + beta-D-Glucosamine -> H+ + ADP + D-Glucosamine phosphate  (cytosol)
   Genes: CP094468_1_247

57. ATP:D-fructose 6-phosphotransferase, EC 2.7.1.1, 2.7.1.2
   ATP + FRUCTOSE -> H+ + ADP + 6-O-phosphonato-beta-D-fructofuranose  (cytosol)
   Genes: CP094468_1_247

Subsystem: Bifidobacterium shunt